Selenocompound metabolism in Gardnerella vaginalis (strain 409-05)
Subsystem of Path2Models BMID000000140831, a genome-scale metabolic model of Gardnerella vaginalis (strain 409-05). It holds 6 reactions and 5 genes.
The model assigns no subsystems; reactions are grouped by the KEGG pathway of their KEGG reaction, so a group may be only a fragment of its pathway. Arrows are two-way because the pipeline did not curate directions.

- 2 H(+) + 3 H2O + 3 NADP(+) + hydrogen selenide ⇌ 5 H(+) + selenous acid + 3 NADPH in the intracellular. Hydrogen selenide:NADP+ oxidoreductase (EC 1.8.1.2, 1.8.1.9), encoded by HMPREF0424_0054.
- diphosphate(3-) + AMP + Sem-tRNA(Met) ⇌ L-selenomethionine + ATP + tRNA(Met) in the intracellular. Selenomethionine:tRNAMet ligase (AMP-forming) (EC 6.1.1.10), encoded by HMPREF0424_1256.
- 5 H(+) + L-selenomethionine + tetrahydropteroyltri-L-glutamate(4-) ⇌ 5 H(+) + selenohomocysteine + 5-methyltetrahydropteroyltri-L-glutamate(4-) in the intracellular. 5-methyltetrahydropteroyltri-L-glutamate:L-selenohomocysteine Se-methyltransferase (EC 2.1.1.13, 2.1.1.14), encoded by HMPREF0424_0934 or MetaCyc_GJPT_931_MONOMER.
- H(+) + L-alanine zwitterion + an oxidized electron acceptor + hydrogen selenide ⇌ AH2 + L-selenocysteine zwitterion in the intracellular. L-selenocysteine selenide-lyase (L-alanine-forming) (EC 4.4.1.16), encoded by HMPREF0424_0386.
- H2O + Se-methyl-L-selenocysteine zwitterion ⇌ NH4(+) + pyruvate + methylselenol in the intracellular. Se-methyl-L-selenocysteine methaneselenol-lyase (deaminating; pyruvate-forming) (EC 4.4.1.16), encoded by HMPREF0424_0386.
- 2 H2O + 2 NADP(+) + methylselenol ⇌ 2 H(+) + Methylselenic acid + 2 NADPH in the intracellular. methaneselenol:NADP+ oxidoreductase (EC 1.8.1.9), encoded by HMPREF0424_0054.

Genes: HMPREF0424_0054, HMPREF0424_1256, HMPREF0424_0386, HMPREF0424_0934, MetaCyc_GJPT_931_MONOMER